A KEGG organism pathway
Organism: Arthrobacter sp. 24S4-2 (Prokaryotes > Bacteria > Actinomycetota > Arthrobacter)
The steps and any description are KEGG's general ones. This genome's genes are matched to them by orthology.
Only part of this genome's gene assignments is listed here.

Genes:
ligA (FCN77_07470): DNA ligase (NAD+) [K01972; EC 6.5.1.2]
uvrB (FCN77_13575): excinuclease ABC subunit B [K03702]
uvrC (FCN77_13640): excinuclease ABC subunit C [K03703]
mfd (FCN77_07190): transcription-repair coupling factor (superfamily II helicase) [K03723; EC 5.6.2.4]

Name of this pathway: Nucleotide excision repair - Arthrobacter sp. 24S4-2
KEGG pathway artz03420
Class: Genetic Information Processing > Replication and repair

Nucleotide excision repair (NER) is a mechanism to recognize and repair bulky DNA damage caused by compounds, environmental carcinogens, and exposure to UV-light. In humans hereditary defects in the NER pathway are linked to at least three diseases: xeroderma pigmentosum (XP), Cockayne syndrome (CS), and trichothiodystrophy (TTD). The repair of damaged DNA involves at least 30 polypeptides within two different sub-pathways of NER known as transcription-coupled repair (TCR-NER) and global genome repair (GGR-NER). TCR refers to the expedited repair of lesions located in the actively transcribed strand of genes by RNA polymerase II (RNAP II). In GGR-NER the first step of damage recognition involves XPC-hHR23B complex together with XPE complex (in prokaryotes, uvrAB complex). The following steps of GGR-NER and TCR-NER are similar.
